Path2Models BMID000000141050: Reactions with no subsystem (part 3 of 3)
Organism: Clostridium kluyveri (strain NBRC 12016)
372 reactions and 175 genes.

reaction | equation | compartment | EC | gene rule | PMID
MNXR61738_i | DNA + an alkylated nucleobase <=> an alkylated DNA + H2O | intracellular | 3.2.2.21 | MetaCyc_GJNQ_3379_MONOMER | -
MNXR61655_i | H2O + a RNA-DNA hybrid <=> DNA + a nucleoside monophosphate | intracellular | 3.1.26.4 | MetaCyc_GJNQ_1350_MONOMER | -
MNXR38001_i | a tRNA precursor with a 5' extension and a short 3' extension <=> a tRNA precursor with a 5' extension + a nucleoside monophosphate | intracellular | 3.1.13.5 | - | -
MNXR37944_i | a tRNA precursor with a 5' extension and a long 3' trailer <=> a tRNA precursor with a 5' extension + a nucleoside monophosphate | intracellular | 3.1.13.1 | MetaCyc_GJNQ_2172_MONOMER | -
MNXR24308_i | a tRNA precursor with a 5' extension <=> a single-stranded RNA + an uncharged tRNA | intracellular | 3.1.26.5 | MetaCyc_GJNQ_2172_MONOMER or MetaCyc_GJNQ_3548_MONOMER | -
MNXR19665_i | a tRNA precursor with a 5' extension and a short 3' extension <=> a single-stranded RNA + a tRNA precursor with a short 3' extension | intracellular | 3.1.26.5 | MetaCyc_GJNQ_2172_MONOMER or MetaCyc_GJNQ_3548_MONOMER | -
MNXR19661_i | RNase E degradation substrate mRNA <=> a single-stranded RNA | intracellular | 3.1.26.12 | MetaCyc_GJNQ_2172_MONOMER | -
MNXR24321_i | RNase E mRNA processing substrate <=> RNase E processing product mRNA + a single-stranded RNA | intracellular | 3.1.26.12 | MetaCyc_GJNQ_2172_MONOMER | -
MNXR24322_i | 5S rRNA + 2 a single-stranded RNA <=> 9S rRNA | intracellular | 3.1.26.12 | MetaCyc_GJNQ_2172_MONOMER | -
MNXR19663_i | RNase III mRNA processing substrate <=> RNase III processing product mRNA + 2 a single-stranded RNA | intracellular | 3.1.26.3 | MetaCyc_GJNQ_1337_MONOMER or MetaCyc_GJNQ_2172_MONOMER | -
MNXR24323_i | RNase G degradation substrate mRNA <=> 2 a single-stranded RNA | intracellular | 3.1.26.12 | MetaCyc_GJNQ_2172_MONOMER | -
MNXR38002_i | a tRNA precursor with a short 3' extension <=> an uncharged tRNA + a nucleoside monophosphate | intracellular | 3.1.13.5 | - | -
MNXR38000_i | ribonucleoside diphosphate + an uncharged tRNA <=> a tRNA precursor with a short 3' extension + phosphate | intracellular | 2.7.7.56 | MetaCyc_GJNQ_3120_MONOMER | -
MNXR61637_i | H2O + single-stranded DNA <=> a single-stranded oligodeoxyribonucleotide + a nucleoside monophosphate | intracellular | 3.1.11.6 | MetaCyc_GJNQ_1170_MONOMER | -
MNXR36848_i | a nucleoside monophosphate <=> RNase II degradation substrate mRNA | intracellular | 3.1.13.1 | MetaCyc_GJNQ_2172_MONOMER | -
MNXR37998_i | a tRNA precursor with a 5' extension and a long 3' trailer <=> a tRNA precursor with a 5' extension and a short 3' extension + a nucleoside monophosphate | intracellular | 3.1.13.1 | MetaCyc_GJNQ_2172_MONOMER | -
MNXR37999_i | ribonucleoside diphosphate + a tRNA precursor with a 5' extension <=> a tRNA precursor with a 5' extension and a short 3' extension + phosphate | intracellular | 2.7.7.56 | MetaCyc_GJNQ_3120_MONOMER | -
MNXR24313_i | a polycistronic tRNA precursor <=> a tRNA precursor with a 5' extension and a short 3' extension + a polycistronic tRNA precursor | intracellular | 3.1.26.12 | MetaCyc_GJNQ_2172_MONOMER | -
MNXR24306_i | a polycistronic tRNA precursor <=> a polycistronic tRNA precursor + a tRNA precursor with a 5' extension and a long 3' trailer | intracellular | 3.1.26.12 | MetaCyc_GJNQ_2172_MONOMER | -
MNXR20176_i | a biotinylated [BCCP monomer] + diphosphate(3-) + AMP <=> a [biotin-carboxyl-carrier protein monomer] + ATP + biotin | intracellular | 6.3.4.15 | - | -
MNXR24017_i | diphosphate(3-) + a carboxy-adenylated-[ThiS sulfur-carrier protein] <=> a ThiS sulfur-carrier protein + ATP | intracellular | 2.7.7.73 | - | -
MNXR24802_i | 2-iminoacetate + 1-deoxy-D-xylulose 5-phosphate(2-) + a thiocarboxy-adenylated-[ThiS-Protein] <=> a ThiS sulfur-carrier protein + 2 H2O + (R,Z)- 2-(2-carboxy-4-methylthiazol-5(2H)-ylidene)ethyl phosphate | intracellular | 2.8.1.10 | MetaCyc_GJNQ_1567_MONOMER | -
MNXR22215_i | 2 Fe(2+) + 2 dioxygen <=> 2 Fe(3+) + 2 superoxide | intracellular | - | - | -
MNXR62621_i | H(+) + Fe(2+) + hydrogen peroxide <=> Fe(3+) + H2O + hydroxyl | intracellular | - | - | -
MNXR62372_i | H(+) + 8-oxo-dGTP <=> dGTP(3-) + hydroxyl | intracellular | - | - | -
MNXR62371_i | H(+) + 8-oxo-GTP <=> GTP + hydroxyl | intracellular | - | - | -
MNXR444_i | H2O + cis-aconitate(3-) <=> D-threo-isocitrate(3-) | intracellular | 4.2.1.3 | MetaCyc_GJNQ_923_MONOMER | -
RXN-14047 | citrate <=> D-threo-isocitrate(3-) | intracellular | - | MetaCyc_GJNQ_923_MONOMER | -
MNXR22557_i | pyruvate + hydroxylamine <=> H2O + pyruvate oxime | intracellular | - | - | -
MNXR17319_i: R07465 | 2-iminoacetate + C15815 + L-tyrosine zwitterion <=> 4-methyl-5-(2-phosphonatooxyethyl)thiazole(2-) | intracellular | - | CKR_1522 | -
MNXR17318_i: R07464 | 4-methyl-5-(2-phosphonatooxyethyl)thiazole(2-) <=> C15815 + 1-deoxy-D-xylulose 5-phosphate(2-) + L-tyrosine zwitterion | intracellular | - | CKR_1522 or CKR_1521 or CKR_3381 | -
MNXR17316_i: R07462 | C15814 <=> C15815 | intracellular | 2.7.7.73 | CKR_1523 | -
MNXR52112_i | succinate(2-) + a menaquinone <=> a menaquinol + fumarate(2-) | intracellular | 1.3.5.4 | MetaCyc_GJNQ_704_MONOMER | -
MNXR63934_i | protoporphyrinogen(2-) + 3 a menaquinone <=> 3 a menaquinol + Protoporphyrin | intracellular | 1.3.5.3 | - | -
MNXR22505_i | L-canavanine + fumarate(2-) <=> canavaninosuccinate | intracellular | 4.3.2.1 | MetaCyc_GJNQ_931_MONOMER | -
MNXR21031_i | (5-hydroxyindol-3-yl)acetaldehyde + L-cysteine zwitterion <=> 5-hydroxyindole thiazolidine carboxylate + H2O | intracellular | - | - | -
MNXR24160_i | L-cysteine zwitterion + an L-cysteine desulfurase <=> L-alanine zwitterion + an [L-cysteine desulfurase]-S-sulfanyl-L-cysteine | intracellular | 2.8.1.7 | - | -
MNXR22265_i | AMP + an L-cysteine desulfurase + a thiocarboxy-adenylated-[ThiS-Protein] <=> an [L-cysteine desulfurase]-S-sulfanyl-L-cysteine + a carboxy-adenylated-[ThiS sulfur-carrier protein] | intracellular | - | - | -
MNXR24016_i | a ThiI sulfur-carrier protein + AMP + a thiocarboxy-adenylated-[ThiS-Protein] <=> a [ThiI sulfur-carrier protein]-S-sulfanylcysteine + a carboxy-adenylated-[ThiS sulfur-carrier protein] | intracellular | - | - | -
MNXR49832_i | L-cysteine zwitterion + a [ThiI sulfur-carrier protein]-L-cysteine <=> a [ThiI sulfur-carrier protein]-S-sulfanylcysteine + L-alanine zwitterion | intracellular | 2.8.1.7 | MetaCyc_GJNQ_1034_MONOMER | -
MNXR23192_i | H(+) + HSO(3)(-) <=> HSO(3)(-) | intracellular | - | - | -
MNXR63596_i | thioredoxin + a protein-L-methionine-(S)-S-oxide <=> thioredoxin disulfide + H2O + L-methionine zwitterion | intracellular | 1.8.4.11 | MetaCyc_GJNQ_327_MONOMER | -
MNXR61474_i | thioredoxin + a protein-L-methionine-(R)-S-oxide <=> thioredoxin disulfide + H2O + L-methionine zwitterion | intracellular | 1.8.4.12 | MetaCyc_GJNQ_2193_MONOMER | -
MNXR30608_i: citrate hydroxymutase | isocitrate(3-) <=> citrate | intracellular | 4.2.1.3 | CKR_0878 | -
MNXR6217_i: 3-isopropylmalate dehydratase | (2S)-2-isopropylmalate(2-) <=> (2R,3S)-3-isopropylmalate(2-) | intracellular | 4.2.1.33 | CKR_1894 or CKR_1893 or MetaCyc_GJNQ_1939_MONOMER | -
MNXR20792_i | (S)-4,5-dihydroxypentane-2,3-dione <=> (2S,4S)-2-methyl-2,4-dihydroxydihydrofuran-3-one | intracellular | - | - | -
MNXR20794_i | H2O + (2S,4S)-2-methyl-2,4-dihydroxydihydrofuran-3-one <=> (2S,4S)-2-methyl-2,3,3,4-tetrahydroxytetrahydrofuran | intracellular | - | - | -
MNXR24255_i | beta-D-ribose <=> aldehydo-D-ribose | intracellular | - | - | -
MNXR20082_i | H2O + adenosine <=> adenine + aldehydo-D-ribose | intracellular | 3.2.2.7 | - | -
MNXR6175_i | H2O + uridine <=> uracil + aldehydo-D-ribose | intracellular | 3.2.2.3 | - | -
MNXR5507_i | H2O + cytidine <=> aldehydo-D-ribose + cytosine | intracellular | 3.2.2.- | - | -
MNXR37313_i | beta-D-glucose 1-phosphate(2-) <=> alpha-D-glucose 1-phosphate(2-) | intracellular | - | - | -
MNXR59286_i: 1,4-alpha-D-Glucan:orthophosphate alpha-D-glucosyltransferase | linear maltodextrin + phosphate <=> linear maltodextrin + alpha-D-glucose 1-phosphate(2-) | intracellular | 2.4.1.1 | MetaCyc_GJNQ_1428_MONOMER | -
MNXR63885_i | phosphate + alpha-D-glucose <=> alpha-D-glucose 1-phosphate(2-) + alpha-D-glucose | intracellular | 2.4.1.1 | MetaCyc_GJNQ_1428_MONOMER | -
MNXR39720_i | H2O + alpha-maltotriose <=> beta-maltose + alpha-D-glucose | intracellular | 3.2.1.20 | - | -
MNXR39730_i | beta-D-glucose + alpha-maltotetraose <=> alpha-maltotriose + beta-maltose | intracellular | 2.4.1.25 | - | -
MNXR39737_i | alpha-maltotriose + alpha-D-glucose 1-phosphate(2-) <=> alpha-maltotetraose + phosphate | intracellular | 2.4.1.1 | MetaCyc_GJNQ_1428_MONOMER | -
MNXR63884_i | H2O + limit dextrin <=> alpha-maltotetraose + a debranched limit dextrin | intracellular | 3.2.1.33 | MetaCyc_GJNQ_3143_MONOMER | -
MNXR19762_i | beta-D-glucose + a debranched limit dextrin <=> a limit dextrin with short branches + H2O | intracellular | 3.2.1.33 | - | -
MNXR63669_i | limit dextrin <=> a limit dextrin with short branches | intracellular | 2.4.1.25 | - | -
MNXR37839_i | alpha-D-glucose 1-phosphate(2-) <=> a debranched limit dextrin + phosphate | intracellular | 2.4.1.1 | MetaCyc_GJNQ_1428_MONOMER | -
MNXR37145_i | alpha-maltotetraose + alpha-D-glucose 1-phosphate(2-) <=> glycogen + phosphate | intracellular | 2.4.1.1 | MetaCyc_GJNQ_1428_MONOMER | -
MNXR61970_i | alpha-D-glucose <=> glycogen | intracellular | 2.4.1.18 | MetaCyc_GJNQ_3152_MONOMER | -
MNXR61973_i | limit dextrin + alpha-D-glucose 1-phosphate(2-) <=> glycogen + phosphate | intracellular | 2.4.1.1 | MetaCyc_GJNQ_1428_MONOMER | -
MNXR61972_i | ADP + alpha-D-glucose <=> ADP-D-glucose + alpha-D-glucose | intracellular | 2.4.1.21 | MetaCyc_GJNQ_3151_MONOMER | -
MNXR37560_i | a linear malto-oligosaccharide + phosphate <=> a linear malto-oligosaccharide + alpha-D-glucose 1-phosphate(2-) | intracellular | 2.4.1.1 | MetaCyc_GJNQ_1428_MONOMER | -
MNXR37629_i | a long-linear glucan + phosphate <=> a long-linear glucan + alpha-D-glucose 1-phosphate(2-) | intracellular | 2.4.1.1 | MetaCyc_GJNQ_1428_MONOMER | -
MNXR62124_i | (S)-4,5-dihydroxypentane-2,3-dione <=> (2R,4S)-2-methyl-2,4-dihydroxydihydrofuran-3-one | intracellular | - | - | -
MNXR62125_i | H2O + (2R,4S)-2-methyl-2,4-dihydroxydihydrofuran-3-one <=> (2R,4S)-2-methyltetrahydrofuran-2,3,3,4-tetrol | intracellular | - | - | -
MNXR62354_i | H(+) + N-acetylmuramoyl-L-alanyl-D-glutamyl-L-lysyl-D-alanine-diphosphoundecaprenyl-N-acetylglucosamine + UDP <=> N-acetylmuramoyl-L-alanyl-γ-D-glutamyl-L-lysyl- D-alanyl-diphosphoundecaprenol + UDP-N-acetyl-alpha-D-glucosamine(2-) | intracellular | 2.4.1.227 | MetaCyc_GJNQ_1923_MONOMER | -
MNXR37391_i | ditrans,octacis-undecaprenyl phosphate + UDP-N-acetylmuramoyl-L-alanyl-γ-D-glutamyl-L-lysyl-D-alanine <=> N-acetylmuramoyl-L-alanyl-γ-D-glutamyl-L-lysyl- D-alanyl-diphosphoundecaprenol + UMP(2-) | intracellular | 2.7.8.13 | MetaCyc_GJNQ_1129_MONOMER | -
MNXR36198_i | UDP-N-acetylmuramoyl-L-alanyl-gamma-D-glutamyl-L-lysyl-D-alanyl-D-alanine(3-) + ditrans,octacis-undecaprenyl phosphate <=> undecaprenyldiphosphonato-N-acetylmuramoyl-L-alanyl-D-gamma-glutamyl-L-lysyl-D-alanyl-D-alanine + UMP(2-) | intracellular | 2.7.8.13 | MetaCyc_GJNQ_1129_MONOMER | -
MNXR62269_i | UDP-N-acetylmuramoyl-L-alanyl-D-glutamyl-6-carboxy-L-lysyl-D-alanyl-D-alanine + trans,octacis-decaprenyl phosphate <=> N-acetylmuramoyl-pentapeptide-diphospho-decaprenol + UMP(2-) | intracellular | 2.7.8.- | MetaCyc_GJNQ_1129_MONOMER | -
MNXR62270_i | H(+) + N-acetylglucosamine--N-acetylmuramyl-(pentapeptide) pyrophosphoryl-decaprenol + UDP <=> N-acetylmuramoyl-pentapeptide-diphospho-decaprenol + UDP-N-acetyl-alpha-D-glucosamine(2-) | intracellular | 2.4.1.227 | MetaCyc_GJNQ_1923_MONOMER | -
MNXR21669_i | H2O + 5-chloro-4-hydroxy-2-oxopentanoate <=> 5-chloro-5-deoxy-D-ribonate | intracellular | 4.2.1.- | MetaCyc_GJNQ_1618_MONOMER | -
MNXR61980_i | CoA + O-succinyl-L-homoserinate(1-) <=> L-homoserine zwitterion + succinyl-CoA | intracellular | 2.3.1.46 | MetaCyc_GJNQ_1541_MONOMER | -
MNXR19906_i | cleaved repressor LexA <=> repressor LexA | intracellular | 3.4.21.88 | MetaCyc_GJNQ_1514_MONOMER | -
MNXR61741_i | H2O + protein polypeptide chain <=> an L-amino acid + a peptide | intracellular | 3.4.11.-, 3.4.11.13, 3.4.11.22, 3.4.11.23 | MetaCyc_GJNQ_78_MONOMER or MetaCyc_GJNQ_1475_MONOMER | -
MNXR37938_i | aspartate(1-) + an L-amino acid <=> β-aspartyl dipeptide + H2O | intracellular | 3.4.19.- | MetaCyc_GJNQ_2178_MONOMER | -
MNXR61739_i | H2O + a peptide <=> an L-amino acid + a peptide | intracellular | 3.4.11.1, 3.4.11.14, 3.4.11.16, 3.4.11.9, 3.4.16.5, 3.4.17.1, 3.4.17.18, 3.4.17.19 | MetaCyc_GJNQ_78_MONOMER or MetaCyc_GJNQ_1475_MONOMER | -
MNXR49336_i | peptidylproline (ω = 180) <=> peptidylproline (ω = 0) | intracellular | 5.2.1.8 | MetaCyc_GJNQ_145_MONOMER | -
MNXR62606_i | H2O + Asn-tRNA(Asn) <=> 2 H(+) + L-asparagine zwitterion + tRNA(Asn) | intracellular | 3.1.1.29 | MetaCyc_GJNQ_143_MONOMER | -
MNXR61873_i | H2O + N-substituted aminoacyl-tRNA <=> an N-substituted amino acid + polynucleotide | intracellular | 3.1.1.29 | MetaCyc_GJNQ_143_MONOMER | -
MNXR2316_i | (6R)-5,10-methenyltetrahydrofolate + ADP + phosphate <=> (6S)-5-formyltetrahydrofolate(2-) + ATP | intracellular | 6.3.3.2 | - | -
MNXR20037_i | a cis-Δ3-decenoyl-[acp] <=> a trans-Δ2-decenoyl-[acp] | intracellular | 5.3.3.14 | - | -
MNXR23438_i | H2O + 7H-purine <=> 2 H(+) + 8-hydroxypurine | intracellular | - | - | -
MNXR23439_i | H2O + 8-hydroxypurine <=> 6,8-dihydroxypurine | intracellular | - | - | -
MNXR23436_i | H2O + hypoxanthine <=> 6,8-dihydroxypurine | intracellular | - | - | -
MNXR63612_i | H2O + 6,8-dihydroxypurine <=> 4 H(+) + urate | intracellular | - | - | -
MNXR49556_i | an epoxyqueuosine34 in tRNA <=> queuosine at position 34 of a tRNA | intracellular | - | - | -
MNXR9339_i | H2O + adenosylcobalamin 5'-phosphate <=> adenosylcobalamin + phosphate | intracellular | 3.1.3.73 | MetaCyc_GJNQ_183_MONOMER | -
MNXR62102_i | ATP + cob(I)yrinate a,c-diamide <=> adenosylcob(III)yrinate a,c-diamide + triphosphate(4-) | intracellular | 2.5.1.17 | MetaCyc_GJNQ_671_MONOMER | -
MNXR63871_i | ADP + single-stranded DNA + phosphate <=> a supercoiled duplex DNA + ATP | intracellular | - | MetaCyc_GJNQ_1325_MONOMER or MetaCyc_GJNQ_3525_MONOMER | -
MNXR63889_i | H(+) + ADP + 3-(3-sn-phosphatidyl)-sn-glycerol 1-phosphate <=> ATP + sn-glycerol 3-phosphate(2-) | intracellular | - | MetaCyc_GJNQ_3235_MONOMER | -
RXN-13805 | hexadecanedioyl-CoA: C37H60N7O19P3S + sn-glycerol 3-phosphate(2-) <=> CoA + 1-C16:0-DCA-2-LPA: C19H35O9P | intracellular | - | MetaCyc_GJNQ_1335_MONOMER | -
MNXR63856_i | sn-glycerol 1-phosphate(2-) + a diacylglycerol prolipoprotein <=> a prolipoprotein + sn-glycerol 3-phosphate(2-) | intracellular | - | MetaCyc_GJNQ_2437_MONOMER | -
MNXR11325_i | H(+) + GMP(3-) + adenosylcobalamin 5'-phosphate <=> adenosylcobinamide-GDP + alpha-ribazole 5'-phosphate(2-) | intracellular | 2.7.8.26 | MetaCyc_GJNQ_3003_MONOMER | -
MNXR24194_i | a DNA segment <=> a DNA segment in reverse orientation | intracellular | 5.99.1.- | MetaCyc_GJNQ_1385_MONOMER | -
MNXR48354_i | a tRNA pseudouridine38-40 <=> a tRNA uridine38-40 | intracellular | 5.4.99.12 | MetaCyc_GJNQ_249_MONOMER or MetaCyc_GJNQ_1374_MONOMER | -
MNXR21182_i | 4 H2O + 2 a peptidoglycan dimer (mycobacteria) <=> H(+) + a peptidoglycan with D,D cross-links (mycobacteria) + 4 D-alanine zwitterion + ω, mono-trans,octa-cis-decaprenyl diphosphate | intracellular | - | MetaCyc_GJNQ_2840_MONOMER | -
MNXR21372_i | H(+) + ω, mono-trans,octa-cis-decaprenyl diphosphate + a peptidoglycan dimer (mycobacteria) <=> 2 N-acetylglucosamine--N-acetylmuramyl-(pentapeptide) pyrophosphoryl-decaprenol | intracellular | 2.4.1.- | MetaCyc_GJNQ_2840_MONOMER | -
MNXR21181_i | 4 H2O + 2 a peptidoglycan dimer (mycobacteria) <=> H(+) + a peptidoglycan with L,D cross-links (mycobacteria) + 4 D-alanine zwitterion + ω, mono-trans,octa-cis-decaprenyl diphosphate | intracellular | - | - | -
MNXR62348_i | a peptidoglycan dimer (meso-diaminopimelate containing) + 2 H2O <=> a peptidoglycan with D,D cross-links (meso-diaminopimelate containing) + 2 D-alanine zwitterion + Undecaprenyl diphosphate | intracellular | 3.4.16.4 | MetaCyc_GJNQ_1126_MONOMER | -
MNXR62356_i | H(+) + a peptidoglycan tetramer with L,D cross-links (L-lys-D-Asn-L-Lys) + 4 D-alanine zwitterion + Undecaprenyl diphosphate <=> 2 a peptidoglycan dimer (tetrapeptide) + 3 H2O | intracellular | 3.4.16.- | MetaCyc_GJNQ_507_MONOMER | -
MNXR35070_i | D-alanine zwitterion + UDP-N-acetylmuramoyl-L-alanyl-γ-D-glutamyl-L-lysyl-D-alanine <=> UDP-N-acetylmuramoyl-L-alanyl-gamma-D-glutamyl-L-lysyl-D-alanyl-D-alanine(3-) + H2O | intracellular | 3.4.17.14 | - | -
MNXR26369_i | H(+) + UDP-N-acetylmuramoyl-L-alanyl-gamma-D-glutamyl-L-lysyl-D-alanyl-D-alanine(3-) + ADP + phosphate <=> ATP + D-alanyl-D-alanine + UDP-N-acetylmuramoyl-L-alanyl-D-gamma-glutamyl-L-lysine(3-) | intracellular | 6.3.2.10 | MetaCyc_GJNQ_1128_MONOMER | -
MNXR61525_i | undecaprenyldiphosphonato-N-acetyl-(N-acetylglucosaminyl)muramoyl-L-alanyl-gamma-D-glutamyl-L-lysyl-D-alanyl-D-alanine + peptidoglycan <=> peptidoglycan + Undecaprenyl diphosphate | intracellular | 2.4.1.129 | - | -
MNXR63920_i | H(+) + a peptidoglycan dimer (meso-diaminopimelate containing) + Undecaprenyl diphosphate <=> 2 N-acetylmuramoyl-L-alanyl-D-glutamyl-meso-2,6-diaminopimelyl-D-alanyl-D-alanine-diphosphoundecaprenyl-N-acetylglucosamine | intracellular | 2.4.1.129 | MetaCyc_GJNQ_1126_MONOMER | -
MNXR62026_i | (6S)-5,6,7,8-tetrahydrofolate + N-formylmethionyl-tRNA(fMet) <=> 10-formyltetrahydrofolate(2-) + L-methionyl-tRNA(fMet) | intracellular | 2.1.2.9 | MetaCyc_GJNQ_1311_MONOMER | -
MNXR24324_i | AMP + RNase II substrate with no poly-A tail <=> RNase II poly-A substrate mRNA | intracellular | 3.1.13.1 | MetaCyc_GJNQ_2172_MONOMER | -
MNXR63873_i | single-stranded DNA <=> a short RNA Segment | intracellular | 2.7.7.- | MetaCyc_GJNQ_890_MONOMER | -
MNXR61838_i | ATP + double-stranded DNA <=> a negatively supercoiled DNA + ADP + phosphate | intracellular | 5.99.1.3 | MetaCyc_GJNQ_6_MONOMER or MetaCyc_GJNQ_7_MONOMER | -
MNXR20040_i | a negatively supercoiled DNA <=> a relaxed DNA | intracellular | 5.99.1.2 | MetaCyc_GJNQ_1016_MONOMER or MetaCyc_GJNQ_1355_MONOMER or MetaCyc_GJNQ_1927_MONOMER or MetaCyc_GJNQ_1928_MONOMER | -
MNXR63987_i | H2O + dADP + an oxidized NrdH glutaredoxin-like protein <=> ADP + a reduced NrdH glutaredoxin-like protein | intracellular | 1.17.4.- | - | -
MNXR63988_i | H2O + dGDP + an oxidized NrdH glutaredoxin-like protein <=> GDP(2-) + a reduced NrdH glutaredoxin-like protein | intracellular | 1.17.4.- | - | -
RXN-14063 | adenosylcobinamide + GTP <=> adenosylcobinamide phosphate(1-) + GDP(2-) + H(+) | intracellular | - | MetaCyc_GJNQ_687_MONOMER | -
MNXR61609_i | H(+) + a purine diphosphate + adenosylcobinamide phosphate(1-) <=> a purine triphosphate + adenosylcobinamide | intracellular | 2.7.1.156 | MetaCyc_GJNQ_687_MONOMER | -
MNXR59119_i: ATP:protein phosphotransferase | ATP + protein polypeptide chain <=> a phosphoprotein + ADP | intracellular | 2.7.1.13, 2.7.11.1, 2.7.11.10, 2.7.11.11, 2.7.11.12, 2.7.11.13, 2.7.11.17, 2.7.11.21, 2.7.11.22, 2.7.11.24, 2.7.11.25, 2.7.11.30, 2.7.11.8, 2.7.11.9, 2.7.12.1, 2.7.12.2 | MetaCyc_GJNQ_1428_MONOMER | -
BIOMASS_REACTION | glycine + L-tyrosine zwitterion + L-aspartate(1-) + L-lysinium(1+) + L-threonine zwitterion + L-isoleucine zwitterion + L-leucine zwitterion + L-valine zwitterion + L-argininium(1+) + L-asparagine zwitterion + glutamate(1-) + L-glutamine zwitterion + L-proline + L-histidine zwitterion + L-alanine zwitterion + L-serine + L-cysteine zwitterion + L-methionine zwitterion + L-phenylalanine + L-tryptophan zwitterion + AMP + GMP(3-) + CMP + UMP(2-) + dAMP + dGMP(2-) + dCMP(2-) + dTMP + glycogen + ATP => ADP + phosphate + biomass | biomass | - | - | -
MNXR63367_i | a glucosylated glycogenin + UDP <=> a glucosylated glycogenin + UDP-D-glucose(2-) | intracellular | 2.4.1.11 | MetaCyc_GJNQ_3151_MONOMER | -
MNXR20651_i | ATP + long chain polyphosphate <=> long chain polyphosphate + ADP | intracellular | 2.7.4.1 | MetaCyc_GJNQ_2026_MONOMER | -